Pathway: Two-component system - Methanosarcina barkeri 227
KEGG pathway mbar02020
Organism: Methanosarcina barkeri 227 (Prokaryotes > Archaea > Methanobacteriota > Methanosarcina)
Genes are placed on KEGG's reference pathway by orthology. The organism may not use every step.
Class: Environmental Information Processing > Signal transduction

Two-component signal transduction systems enable bacteria to sense, respond, and adapt to changes in their environment or in their intracellular state. Each two-component system consists of a sensor protein-histidine kinase (HK) and a response regulator (RR). In the prototypical two-component pathway, the sensor HK phosphorylates its own conserved His residue in response to a signal(s) in the environment. Subsequently, the phosphoryl group of HK is transferred onto a specific Asp residue on the RR. The activated RR can then effect changes in cellular physiology, often by regulating gene expression. Two-component pathways thus often enable cells to sense and respond to stimuli by inducing changes in transcription.

## Interactions and regulation (reference wiring, genes placed by orthology)
* Key: -> activation, -| inhibition, => induced expression, =| repressed expression, --- binding, -+- dissociation, ..> indirect effect, -/- lost interaction, ... state change.
* MSBR2_0978 [phoB1] => MSBR2_1099 [ALP]
* the complex of MSBR2_3462 [cheA] + MSBR2_3458 [mcp] + MSBR2_3457 [cheW] -> MSBR2_3460 [cheY]/MSBR2_1242 [cheY]; MSBR2_0161 [cheBR] (phosphorylation)
* MSBR2_0161 [cheBR] -| MSBR2_3458 [mcp] (demethylation)
* MSBR2_3463 [cheR]/MSBR2_0161 [cheBR] -> MSBR2_3458 [mcp] (methylation)

## Genes
* MSBR2_0978: response regulator receiver [K07658]
* MSBR2_1099: Alkaline phosphatase [K01077; EC 3.1.3.1]
* MSBR2_1712: Phosphate ABC transporter, periplasmic phosphate-binding protein PstS [K02040]
* MSBR2_0308: lysyl-tRNA synthetase [K14205; EC 2.3.2.3]
* MSBR2_2799: Triphosphoribosyl-dephospho-CoA synthetase [K05966; EC 2.4.2.52]
* MSBR2_0392: NAD-dependent malic enzyme [K00027; EC 1.1.1.38]
* MSBR2_0241: Nitrogen regulatory protein P-II [K04751]
* MSBR2_1802: Nitrogen regulatory protein P-II [K04751]
* MSBR2_3191: Glutamine synthetase type I [K01915; EC 6.3.1.2]
* MSBR2_0153: Glutamine synthetase type I [K01915; EC 6.3.1.2]
* MSBR2_3075: Beta-ketoacyl synthase/thiolase [K00626; EC 2.3.1.9]
* MSBR2_3463: Chemotaxis protein methyltransferase CheR [K00575; EC 2.1.1.80]
* MSBR2_0161: Chemotaxis protein methyltransferase CheR [K13924; EC 2.1.1.80, 3.1.1.61]
* MSBR2_3458: Methyl-accepting chemotaxis protein [K03406]
* MSBR2_3457: Positive regulator of CheA protein activity (CheW) [K03408]
* MSBR2_3462: Signal transduction histidine kinase CheA [K03407; EC 2.7.13.3]
* MSBR2_3460: Chemotaxis regulator - transmits chemoreceptor signals to flagelllar motor components CheY [K03413]
* MSBR2_1242: Chemotaxis regulator - transmits chemoreceptor signals to flagelllar motor components CheY [K03413]
* MSBR2_3459: Two-component response regulator [K11443]
* MSBR2_2590: Cytochrome d ubiquinol oxidase subunit I [K00425; EC 7.1.1.7]
* MSBR2_2589: Cytochrome d ubiquinol oxidase subunit II [K00426; EC 7.1.1.7]
* MSBR2_3373: UDP-glucose dehydrogenase [K02472; EC 1.1.1.336]
